One subsystem of KBase model GCF_000737535.1, a genome-scale metabolic model of Synechococcus sp. KORDI-100: 34 reactions and 24 genes.
The model file names no subsystems; reactions are grouped by the subsystem or pathway that their identifiers have in BiGG, VMH, KEGG or MetaCyc, so a group may be only a fragment of its pathway.

reaction | equation | compartment | EC | gene rule | PMID
ATP:dCDP phosphotransferase | ATP + dCDP <-> ADP + dCTP | cytosol | 2.7.4.6 | KR100_RS14090 | -
dCTP aminohydrolase | H2O + H+ + dCTP -> NH3 + dUTP | cytosol | 3.5.4.13 | KR100_RS02590 | -
ATP:dUDP phosphotransferase | ATP + dUDP <-> ADP + dUTP | cytosol | 2.7.4.6 | KR100_RS14090 | -
N-Carbamoyl-beta-alanine amidohydrolase | H2O + 2 H+ + 3-Ureidopropanoate -> CO2 + NH3 + beta-Alanine | cytosol | 3.5.1.6 | KR100_RS07215 | -
Cytosine aminohydrolase | H2O + H+ + Cytosine -> NH3 + Uracil | cytosol | 3.5.4.1 | KR100_RS10760 | -
uracil hydro-lyase (adding D-ribose 5-phosphate;pseudouridine-5'-phosphate-forming) | Uracil + ribose-5-phosphate -> H2O + Pseudouridine 5'-phosphate | cytosol | 3.2.-.-, 4.2.1.70 | (KR100_RS03095 and KR100_RS12090) or (KR100_RS13870 and KR100_RS11255) | -
UMP:diphosphate phospho-alpha-D-ribosyltransferase | Uracil + PRPP -> PPi + H+ + UMP | cytosol | 2.4.2.9 | KR100_RS08635 | -
GTP:uridine 5'-phosphotransferase | GTP + Uridine <-> GDP + H+ + UMP | cytosol | 2.7.1.48 | KR100_RS09510 | -
ATP:uridine 5'-phosphotransferase | ATP + Uridine <-> ADP + H+ + UMP | cytosol | 2.7.1.48 | KR100_RS09510 | -
ITP:uridine 5'-phosphotransferase | ITP + Uridine <-> H+ + IDP + UMP | cytosol | 2.7.1.48 | KR100_RS09510 | -
ATP:UMP phosphotransferase | ATP + H+ + UMP -> ADP + UDP | cytosol | 2.7.4.14, 2.7.4.22, 2.7.4.4 | - | -
Orotidine-5'-phosphate:diphosphate phospho-alpha-D-ribosyl-transferase | PRPP + Orotate -> PPi + H+ + Orotidylic acid | cytosol | 2.4.2.10 | KR100_RS02375 | -
orotidine-5'-phosphate carboxy-lyase (UMP-forming) | H+ + Orotidylic acid -> CO2 + UMP | cytosol | 4.1.1.23 | KR100_RS11930 | -
(S)-Dihydroorotate amidohydrolase | H2O + S-Dihydroorotate <-> H+ + N-Carbamoyl-L-aspartate | cytosol | 3.5.2.3 | KR100_RS10190 and KR100_RS04895 | -
GTP:cytidine 5'-phosphotransferase | GTP + Cytidine <-> GDP + CMP + H+ | cytosol | 2.7.1.-, 2.7.1.48 | KR100_RS09510 | -
5-Methylcytosine aminohydrolase | H2O + H+ + 5-Methylcytosine -> NH3 + Thymine | cytosol | 3.5.4.1 | KR100_RS10760 | -
hydrogen-carbonate:L-glutamine amido-ligase (ADP-forming, carbamate-phosphorylating) | H2O + 2 ATP + L-Glutamine + H2CO3 -> 2 ADP + Phosphate + L-Glutamate + 2 H+ + Carbamoylphosphate | cytosol | 6.3.5.5 | KR100_RS06115 and KR100_RS07550 | -
Carbamoyl-phosphate:L-aspartate carbamoyltransferase | L-Aspartate + Carbamoylphosphate -> Phosphate + H+ + N-Carbamoyl-L-aspartate | cytosol | 2.1.3.2 | KR100_RS02695 and KR100_RS07225 | -
ATP:cytidine 5'-phosphotransferase | ATP + Cytidine <-> ADP + CMP + H+ | cytosol | 2.7.1.-, 2.7.1.213, 2.7.1.48 | KR100_RS09510 | -
Deoxycytidine aminohydrolase | H2O + H+ + Deoxycytidine -> NH3 + Deoxyuridine | cytosol | 3.5.4.14, 3.5.4.5 | KR100_RS04625 | -
2'-Deoxyuridine 5'-monophosphate phosphohydrolase | H2O + dUMP <-> Phosphate + Deoxyuridine | cytosol | 3.1.3.5 | KR100_RS10545 | -
Cytidine aminohydrolase | H2O + H+ + Cytidine -> NH3 + Uridine | cytosol | 3.5.4.5 | KR100_RS04625 | -
3-Ureidoisobutyrate amidohydrolase | H2O + 2 H+ + 3-Ureidoisobutyrate -> CO2 + NH3 + 3-Aminoisobutanoate | cytosol | 3.5.1.6 | KR100_RS07215 | -
ATP:CDP phosphotransferase | ATP + CDP <-> ADP + CTP | cytosol | 2.7.4.6 | KR100_RS14090 | -
UTP:ammonia ligase(ADP-forming) | ATP + NH3 + UTP <-> ADP + Phosphate + CTP + 2 H+ | cytosol | 6.3.4.2 | KR100_RS00355 | -
CTP aminohydrolase | H2O + CTP + H+ -> NH3 + UTP | cytosol | 3.5.4.13 | KR100_RS02590 | -
UTP:L-glutamine amido-ligase (ADP-forming) | H2O + ATP + L-Glutamine + UTP -> ADP + Phosphate + L-Glutamate + CTP + 2 H+ | cytosol | 6.3.4.2 | KR100_RS00355 | -
2'-Deoxyuridine 5'-triphosphate:oxydized-thioredoxin 2'-oxidoreductase | CTP + trdrd -> H2O + dCTP + trdox | cytosol | 1.17.4.2 | - | -
NADPH:oxidized-thioredoxin oxidoreductase | NADPH + H+ + trdox <-> NADP + trdrd | cytosol | 1.6.4.5, 1.8.1.9 | KR100_RS11235 and KR100_RS02930 | -
UTP:cytidine 5'-phosphotransferase | UTP + Cytidine <-> UDP + CMP + H+ | cytosol | 2.7.1.48 | KR100_RS09510 | -
ATP:UDP phosphotransferase | ATP + UDP <-> ADP + UTP | cytosol | 2.7.4.6 | KR100_RS14090 | -
5,10-methylenetetrahydrofolate,NADPH:dUMP C-methyltransferase | 5-10-Methylenetetrahydrofolate + dUMP + FADH2 -> FAD + H+ + Tetrahydrofolate + dTMP | cytosol | 2.1.1.148 | - | -
ATP:dTMP phosphotransferase | ATP + H+ + dTMP <-> ADP + dTDP | cytosol | 2.7.4.12, 2.7.4.13, 2.7.4.9 | KR100_RS13450 | -
ATP:dTDP phosphotransferase | ATP + dTDP <-> ADP + TTP | cytosol | 2.7.4.6 | KR100_RS14090 | -

Subsystem: Pyrimidine metabolism